One subsystem of Generated by homology with MetaCyc database (JunGeng/Microbiota-D3), a genome-scale metabolic model of Lachnospiraceae bacterium: 3 reactions and 3 genes.

1. fructokinase;ATP:D-fructose 6-phosphotransferase;manno(fructo)kinase, EC 2.7.1.4
   ATP + beta-D-fructofuranose => ADP + beta-D-fructofuranose 6-phosphate + H+  (system)
   Genes: WP_009254993.1

2. phosphohexose isomerase;phosphoglucose isomerase;glucose-6-phosphate isomerase;Glucose-6-phosphate isomerase;glucose 6-phosphate isomerase, EC 5.3.1.9
   D-glucose-6-phosphate <=> beta-D-fructofuranose 6-phosphate  (system)
   Genes: WP_009256528.1

3. phosphoglucomutase;alpha-phosphoglucomutase, EC 5.4.2.2
   alpha-D-glucopyranose 1-phosphate <=> D-glucose-6-phosphate  (system)
   Genes: WP_009251235.1

Subsystem: sucrose degradation II (sucrose synthase)